# Biosynthesis of secondary metabolites - Brachybacterium saurashtrense (part 2 of 3)
KEGG pathway bsau01110
Organism: Brachybacterium saurashtrense (Prokaryotes > Bacteria > Actinomycetota > Brachybacterium)
Genes are placed on KEGG's reference pathway by orthology. The organism may not use every step.

## Further reactions
cis-beta-D-Glucosyl-2-hydroxycinnamate <=> cis-2-Hydroxycinnamate. cis-beta-D-Glucosyl-2-hydroxycinnamate + H2O <=> cis-2-Hydroxycinnamate + D-Glucose (R04998, EC 3.2.1.21). Catalysed by beta-glucosidase: DWV08_07535, DWV08_08405, DWV08_14960.
Acetaldehyde <=> Acetate. Acetaldehyde + NADP+ + H2O <=> Acetate + NADPH + H+ (R00711, EC 1.2.1.-). Catalysed by aldehyde dehydrogenase: DWV08_00675.
Malonyl-CoA <=> Dodecanoyl-[acyl-carrier protein]. Malonyl-CoA + Acetyl-CoA <=> Dodecanoyl-[acyl-carrier protein] (R11671). Catalysed by 3-oxoacyl-[acyl-carrier protein] reductase: DWV08_05445, DWV08_07435, DWV08_09220, DWV08_09980, DWV08_13105, DWV08_14445; [acyl-carrier-protein] S-malonyltransferase: DWV08_05835.
L-Aspartate <=> Oxaloacetate. L-Aspartate + 2-Oxoglutarate <=> Oxaloacetate + L-Glutamate (R00355, EC 2.6.1.1). Catalysed by aspartate aminotransferase: DWV08_09500.
Phosphoenolpyruvate + Glycerone <=> Pyruvate + Glycerone phosphate (R01012, EC 2.7.1.121). Catalysed by phosphoenolpyruvate---glycerone phosphotransferase subunit DhaK: DWV08_15165.
Pyruvate <=> Phosphoenolpyruvate. ATP + Pyruvate + H2O <=> AMP + Phosphoenolpyruvate + Orthophosphate (R00199, EC 2.7.9.2). Catalysed by pyruvate, water dikinase: DWV08_13740.
Pyruvate <=> Phosphoenolpyruvate. ATP + Pyruvate <=> ADP + Phosphoenolpyruvate (R00200, EC 2.7.1.40). Catalysed by pyruvate kinase: pyk (DWV08_04960).
Pyruvate <=> Acetyl-CoA. Pyruvate + CoA + NAD+ <=> Acetyl-CoA + CO2 + NADH + H+ (R00209, EC 1.2.1.104). Catalysed by pyruvate dehydrogenase E1 component: aceE (DWV08_05830); dihydrolipoyl dehydrogenase: lpdA; pyruvate dehydrogenase E2 component (dihydrolipoyllysine-residue acetyltransferase): sucB (DWV08_05710).
L-Tyrosine <=> 3-(4-Hydroxyphenyl)pyruvate. L-Tyrosine + 2-Oxoglutarate <=> 3-(4-Hydroxyphenyl)pyruvate + L-Glutamate (R00734, EC 2.6.1.1, 2.6.1.9). Catalysed by aspartate aminotransferase: DWV08_09500; histidinol-phosphate aminotransferase: DWV08_08395, DWV08_10540.
Isopentenyl diphosphate + Geranyl diphosphate <=> 2-cis,6-trans-Farnesyl diphosphate. Geranyl diphosphate + Isopentenyl diphosphate <=> 2-cis,6-trans-Farnesyl diphosphate + Diphosphate (R08528, EC 2.5.1.68). Catalysed by short-chain Z-isoprenyl diphosphate synthase: uppS (DWV08_09005).
Dimethylallyl diphosphate <=> tRNA containing 6-isopentenyladenosine. Dimethylallyl diphosphate + tRNA adenine <=> Diphosphate + tRNA containing 6-isopentenyladenosine (R01122, EC 2.5.1.75). Catalysed by tRNA dimethylallyltransferase: DWV08_02560.
Dimethylallyl diphosphate <=> 1-Hydroxy-2-methyl-2-butenyl 4-diphosphate. Dimethylallyl diphosphate + 2 Oxidized ferredoxin + H2O <=> 1-Hydroxy-2-methyl-2-butenyl 4-diphosphate + 2 Reduced ferredoxin + 2 H+ (R08210, EC 1.17.7.4). Catalysed by 4-hydroxy-3-methylbut-2-en-1-yl diphosphate reductase: DWV08_08960.
Menaquinone <=> Menaquinol. Menaquinone + H+ + NADH <=> Menaquinol + NAD+ (R02964, EC 1.6.5.2). Catalysed by NAD(P)H dehydrogenase (quinone): DWV08_12740, DWV08_13650.
Phylloquinol <=> Phylloquinone. Phylloquinone + NADH + H+ <=> Phylloquinol + NAD+ (R03816, EC 1.6.5.2). Catalysed by NAD(P)H dehydrogenase (quinone): DWV08_12740, DWV08_13650.
Diacetyl <=> (S)-Acetoin. Diacetyl + NADH + H+ <=> (S)-Acetoin + NAD+ (R09078, EC 1.1.1.304). Catalysed by meso-butanediol dehydrogenase / (S,S)-butanediol dehydrogenase / diacetyl reductase: DWV08_08640.
L-Valine <=> 3-Methyl-2-oxobutanoic acid. L-Valine + Pyruvate <=> 3-Methyl-2-oxobutanoic acid + L-Alanine (R01215, EC 2.6.1.66). Catalysed by alanine-synthesizing transaminase: DWV08_01050.
2-Oxoglutarate <=> Succinyl-CoA. 2-Oxoglutarate + CoA + NAD+ <=> Succinyl-CoA + CO2 + NADH + H+ (R08549, EC 1.2.1.105). Catalysed by dihydrolipoyl dehydrogenase: lpdA; multifunctional 2-oxoglutarate metabolism enzyme: DWV08_07150.
L-Glutamate <=> 2-Oxoglutarate. 2 L-Glutamate + NADP+ <=> L-Glutamine + 2-Oxoglutarate + NADPH + H+ (R00114, EC 1.4.1.13). Catalysed by glutamate synthase (NADPH) large chain: DWV08_04950; glutamate synthase (NADPH) small chain: DWV08_04955.
L-Glutamate <=> L-Glutamyl 5-phosphate. ATP + L-Glutamate <=> ADP + L-Glutamyl 5-phosphate (R00239, EC 2.7.2.11). Catalysed by glutamate 5-kinase: DWV08_06550.
L-Glutamate <=> N-Acetyl-L-glutamate. Acetyl-CoA + L-Glutamate <=> CoA + N-Acetyl-L-glutamate (R00259, EC 2.3.1.1). Catalysed by amino-acid N-acetyltransferase: DWV08_03765; glutamate N-acetyltransferase / amino-acid N-acetyltransferase: DWV08_08295; N-acetylglutamate synthase: DWV08_06875.
N-Acetyl-L-glutamate <=> N-Acetyl-L-glutamate 5-phosphate. ATP + N-Acetyl-L-glutamate <=> ADP + N-Acetyl-L-glutamate 5-phosphate (R02649, EC 2.7.2.8). Catalysed by acetylglutamate kinase: argB (DWV08_08290).
L-Glutamate + L-Aspartate 4-semialdehyde <=> 2-Oxoglutarate + L-2,4-Diaminobutanoate (R06977, EC 2.6.1.76). Catalysed by diaminobutyrate-2-oxoglutarate transaminase: DWV08_05215, ectB (DWV08_09935).
Uroporphyrinogen I <=> Coproporphyrinogen I. Uroporphyrinogen I <=> Coproporphyrinogen I + 4 CO2 (R04972, EC 4.1.1.37). Catalysed by uroporphyrinogen decarboxylase: DWV08_11030.
Coproporphyrinogen III <=> Coproporphyrin III. Coproporphyrinogen III + 3 Oxygen <=> Coproporphyrin III + 3 Hydrogen peroxide (R04178, EC 1.3.3.15). Catalysed by protoporphyrinogen/coproporphyrinogen III oxidase: DWV08_11035.
Heme <=> Heme O. Heme + H2O + trans,trans-Farnesyl diphosphate <=> Heme O + Diphosphate (R07411, EC 2.5.1.141). Catalysed by heme o synthase: DWV08_05140.
Heme O <=> Heme A. Heme O + H2O + 2 Acceptor <=> Heme A + 2 Reduced acceptor (R07412, EC 1.17.99.9). Catalysed by heme a synthase: DWV08_04770.
3-Phospho-D-glycerate <=> 3-Phospho-D-glyceroyl phosphate. ATP + 3-Phospho-D-glycerate <=> ADP + 3-Phospho-D-glyceroyl phosphate (R01512, EC 2.7.2.3). Catalysed by phosphoglycerate kinase: DWV08_05105.
3-Phospho-D-glycerate <=> 3-Phosphonooxypyruvate. 3-Phospho-D-glycerate + NAD+ <=> 3-Phosphonooxypyruvate + NADH + H+ (R01513, EC 1.1.1.95). Catalysed by D-3-phosphoglycerate dehydrogenase / 2-oxoglutarate reductase: DWV08_06820.
L-Serine <=> Pyruvate. L-Serine <=> Pyruvate + Ammonia (R00220, EC 4.3.1.17, 4.3.1.19). Catalysed by L-serine dehydratase: DWV08_03560; threonine dehydratase: DWV08_01880.
L-Serine <=> O-Phospho-L-serine. O-Phospho-L-serine + H2O <=> L-Serine + Orthophosphate (R00582, EC 3.1.3.3). Catalysed by phosphoserine phosphatase: serB (DWV08_05435).
O-Phospho-L-serine <=> 3-Phosphonooxypyruvate. O-Phospho-L-serine + 2-Oxoglutarate <=> 3-Phosphonooxypyruvate + L-Glutamate (R04173, EC 2.6.1.52). Catalysed by phosphoserine aminotransferase: DWV08_04140.
L-Cystathionine <=> L-Homocysteine. L-Cystathionine + H2O <=> L-Homocysteine + Ammonia + Pyruvate (R01286, EC 4.4.1.13). Catalysed by cysteine-S-conjugate beta-lyase: DWV08_01350.
2-(2'-Methylthio)ethylmalic acid <=> 3-(2'-Methylthio)ethylmalic acid (R08620, EC 4.2.1.170). Catalysed by 3-isopropylmalate/(R)-2-methylmalate dehydratase large subunit: leuC.
2-Oxo-5-methylthiopentanoic acid <=> Homomethionine. 2-Oxo-5-methylthiopentanoic acid + L-Amino acid <=> Homomethionine + 2-Oxo acid (R08622, EC 2.6.1.-). Catalysed by branched-chain amino acid aminotransferase: DWV08_06810.
L-Homocysteine <=> L-Methionine. Betaine + L-Homocysteine <=> N,N-Dimethylglycine + L-Methionine (R02821, EC 2.1.1.5). Catalysed by betaine-homocysteine S-methyltransferase: DWV08_16395.
L-Homocysteine <=> L-Methionine. 5-Methyltetrahydropteroyltri-L-glutamate + L-Homocysteine <=> Tetrahydropteroyltri-L-glutamate + L-Methionine (R04405, EC 2.1.1.14). Catalysed by 5-methyltetrahydropteroyltriglutamate--homocysteine methyltransferase: DWV08_02215, DWV08_03470.
D-Glycerate <=> 2-Phospho-D-glycerate. D-Glycerate + ATP <=> 2-Phospho-D-glycerate + ADP (R08572, EC 2.7.1.165). Catalysed by glycerate 2-kinase: DWV08_07575.
2-Phospho-D-glycerate <=> Phosphoenolpyruvate. 2-Phospho-D-glycerate <=> Phosphoenolpyruvate + H2O (R00658, EC 4.2.1.11). Catalysed by enolase 1/2/3: DWV08_04100.
2-Phospho-D-glycerate <=> 3-Phospho-D-glycerate (R01518, EC 5.4.2.11). Catalysed by 2,3-bisphosphoglycerate-dependent phosphoglycerate mutase: DWV08_01695; 2,3-bisphosphoglycerate-dependent phosphoglycerate mutase: DWV08_11265.
Ammonia <=> L-Glutamine. L-Glutamine + H2O <=> L-Glutamate + Ammonia (R00256, EC 3.5.1.2, 6.3.5.5). Catalysed by glutaminase: DWV08_00410, glsA (DWV08_00715); carbamoyl-phosphate synthase large subunit: DWV08_04870; carbamoyl-phosphate synthase small subunit: DWV08_04865; phosphoribosylformylglycinamidine synthase subunit PurQ / glutaminase: DWV08_09170.
L-Proline <=> (S)-1-Pyrroline-5-carboxylate. L-Proline + NAD+ <=> (S)-1-Pyrroline-5-carboxylate + NADH + H+ (R01248, EC 1.5.1.2). Catalysed by pyrroline-5-carboxylate reductase: proC (DWV08_09675).
L-Proline <=> (S)-1-Pyrroline-5-carboxylate. L-Proline + NADP+ <=> (S)-1-Pyrroline-5-carboxylate + NADPH + H+ (R01251, EC 1.5.1.2). Catalysed by pyrroline-5-carboxylate reductase: proC.
L-Proline <=> (S)-1-Pyrroline-5-carboxylate. L-Proline + Quinone <=> (S)-1-Pyrroline-5-carboxylate + Hydroquinone (R01253, EC 1.5.5.2). Catalysed by RHH-type transcriptional regulator, proline utilization regulon repressor / proline dehydrogenase / delta 1-pyrroline-5-carboxylate dehydrogenase: DWV08_06150.
ATP + Glycerol <=> ADP + sn-Glycerol 3-phosphate (R00847, EC 2.7.1.30). Catalysed by glycerol kinase: glpK (DWV08_12665).
Links sn-Glycerol 3-phosphate and Glycerol. sn-Glycerol 3-phosphate + H2O <=> Glycerol + Orthophosphate (R00841, EC 3.1.3.21). Catalysed by glycerol-1-phosphatase: DWV08_04170.
Links Glycerol and Glycerone. Glycerol + NAD+ <=> Glycerone + NADH + H+ (R01034, EC 1.1.1.6). Catalysed by glycerol dehydrogenase: DWV08_13285.
Links D-Glyceraldehyde and D-Glycerate. D-Glyceraldehyde + NAD+ + H2O <=> D-Glycerate + NADH + H+ (R01752, EC 1.2.1.3). Catalysed by aldehyde dehydrogenase (NAD+): DWV08_15500.
Phosphatidate <=> CDP-diacylglycerol. CTP + Phosphatidate <=> Diphosphate + CDP-diacylglycerol (R01799, EC 2.7.7.41). Catalysed by phosphatidate cytidylyltransferase: DWV08_02350.
Phosphatidate <=> 1-Acyl-sn-glycerol 3-phosphate. Phosphatidate + CoA <=> 1-Acyl-sn-glycerol 3-phosphate + Acyl-CoA (R02241, EC 2.3.1.51). Catalysed by 1-acyl-sn-glycerol-3-phosphate acyltransferase: DWV08_04625, DWV08_06680, DWV08_10040, DWV08_11275.
1,2-Diacyl-sn-glycerol <=> Phosphatidate. ATP + 1,2-Diacyl-sn-glycerol <=> ADP + Phosphatidate (R02240, EC 2.7.1.107). Catalysed by diacylglycerol kinase (ATP): DWV08_00770, DWV08_05500.
ADP <=> ATP. ATP + NDP <=> ADP + Nucleoside triphosphate (R00331, EC 2.7.4.6). Catalysed by nucleoside-diphosphate kinase: DWV08_02190.
L-Glutamate 5-semialdehyde <=> L-Glutamyl 5-phosphate. L-Glutamate 5-semialdehyde + Orthophosphate + NADP+ <=> L-Glutamyl 5-phosphate + NADPH + H+ (R03313, EC 1.2.1.41). Catalysed by glutamate-5-semialdehyde dehydrogenase: DWV08_06545.
N-Acetyl-L-glutamate 5-semialdehyde <=> N-Acetyl-L-glutamate 5-phosphate. N-Acetyl-L-glutamate 5-semialdehyde + Orthophosphate + NADP+ <=> N-Acetyl-L-glutamate 5-phosphate + NADPH + H+ (R03443, EC 1.2.1.38). Catalysed by N-acetyl-gamma-glutamyl-phosphate reductase: DWV08_08300.
L-Ornithine <=> L-Proline. L-Ornithine <=> L-Proline + Ammonia (R00671, EC 4.3.1.12). Catalysed by ornithine cyclodeaminase: DWV08_00690.
sn-Glycerol 3-phosphate <=> Glycerone phosphate. sn-Glycerol 3-phosphate + NAD+ <=> Glycerone phosphate + NADH + H+ (R00842, EC 1.1.1.94). Catalysed by glycerol-3-phosphate dehydrogenase (NAD(P)+): DWV08_06675.
sn-Glycerol 3-phosphate <=> Glycerone phosphate. sn-Glycerol 3-phosphate + NADP+ <=> Glycerone phosphate + NADPH + H+ (R00844, EC 1.1.1.94). Catalysed by glycerol-3-phosphate dehydrogenase (NAD(P)+): DWV08_06675.
sn-Glycerol 3-phosphate <=> Glycerone phosphate. sn-Glycerol 3-phosphate + FAD <=> Glycerone phosphate + FADH2 (R00848, EC 1.1.5.3). Catalysed by glycerol-3-phosphate dehydrogenase: DWV08_12675.
D-Ribulose 5-phosphate <=> D-Xylulose 5-phosphate (R01529, EC 5.1.3.1). Catalysed by ribulose-phosphate 3-epimerase: rpe (DWV08_05545).
2-Polyprenyl-6-methoxy-1,4-benzoquinone <=> 2-Polyprenyl-3-methyl-6-methoxy-1,4-benzoquinone. 2-Polyprenyl-6-methoxy-1,4-benzoquinone + S-Adenosyl-L-methionine <=> 2-Polyprenyl-3-methyl-6-methoxy-1,4-benzoquinone + S-Adenosyl-L-homocysteine (R08774). Catalysed by demethylmenaquinone methyltransferase / 2-methoxy-6-polyprenyl-1,4-benzoquinol methylase: DWV08_04145.
D-Fructose 6-phosphate <=> D-Fructose 1,6-bisphosphate. ATP + D-Fructose 6-phosphate <=> ADP + D-Fructose 1,6-bisphosphate (R00756, EC 2.7.1.11). Catalysed by ATP-dependent phosphofructokinase / diphosphate-dependent phosphofructokinase: DWV08_02780.
D-Fructose 1,6-bisphosphate <=> Glycerone phosphate + D-Glyceraldehyde 3-phosphate (R01068, EC 4.1.2.13). Catalysed by fructose-bisphosphate aldolase, class II: DWV08_10650.
D-Glyceraldehyde 3-phosphate <=> Glycerone phosphate (R01015, EC 5.3.1.1). Catalysed by triosephosphate isomerase (TIM): DWV08_05110.
D-Glyceraldehyde 3-phosphate <=> 3-Phospho-D-glyceroyl phosphate. D-Glyceraldehyde 3-phosphate + Orthophosphate + NAD+ <=> 3-Phospho-D-glyceroyl phosphate + NADH + H+ (R01061, EC 1.2.1.12). Catalysed by glyceraldehyde 3-phosphate dehydrogenase (phosphorylating): gap (DWV08_05100).
D-Glyceraldehyde 3-phosphate + D-Fructose 6-phosphate <=> D-Erythrose 4-phosphate + D-Xylulose 5-phosphate. D-Fructose 6-phosphate + D-Glyceraldehyde 3-phosphate <=> D-Erythrose 4-phosphate + D-Xylulose 5-phosphate (R01067, EC 2.2.1.1). Catalysed by transketolase: DWV08_05135, DWV08_06180, DWV08_14320, DWV08_14325.
D-Glyceraldehyde 3-phosphate + Sedoheptulose 7-phosphate <=> D-Xylulose 5-phosphate + D-Ribose 5-phosphate. Sedoheptulose 7-phosphate + D-Glyceraldehyde 3-phosphate <=> D-Ribose 5-phosphate + D-Xylulose 5-phosphate (R01641, EC 2.2.1.1). Catalysed by transketolase: DWV08_05135, DWV08_06180, DWV08_14320, DWV08_14325.
D-Ribose 5-phosphate <=> 5-Phospho-alpha-D-ribose 1-diphosphate. ATP + D-Ribose 5-phosphate <=> AMP + 5-Phospho-alpha-D-ribose 1-diphosphate (R01049, EC 2.7.6.1). Catalysed by ribose-phosphate pyrophosphokinase: DWV08_04065.
D-Ribose 5-phosphate <=> D-Ribulose 5-phosphate (R01056, EC 5.3.1.6). Catalysed by ribose 5-phosphate isomerase B: DWV08_03110, DWV08_12605, DWV08_14410.
D-Glyceraldehyde 3-phosphate + Sedoheptulose 7-phosphate <=> D-Erythrose 4-phosphate + D-Fructose 6-phosphate. Sedoheptulose 7-phosphate + D-Glyceraldehyde 3-phosphate <=> D-Erythrose 4-phosphate + D-Fructose 6-phosphate (R08575, EC 2.2.1.2). Catalysed by transaldolase: tal (DWV08_05130).
D-Fructose 6-phosphate <=> D-Fructose 1,6-bisphosphate. D-Fructose 1,6-bisphosphate + H2O <=> D-Fructose 6-phosphate + Orthophosphate (R00762, EC 3.1.3.11). Catalysed by fructose-1,6-bisphosphatase II: glpX (DWV08_15070).
D-Fructose 6-phosphate <=> D-Fructose 1,6-bisphosphate. Diphosphate + D-Fructose 6-phosphate <=> Orthophosphate + D-Fructose 1,6-bisphosphate (R00764, EC 2.7.1.90). Catalysed by diphosphate-dependent phosphofructokinase: DWV08_07190; ATP-dependent phosphofructokinase / diphosphate-dependent phosphofructokinase: DWV08_02780.
L-2-Aminoadipate <=> 2-Oxoadipate. L-2-Aminoadipate + 2-Oxoglutarate <=> 2-Oxoadipate + L-Glutamate (R01939, EC 2.6.1.39). Catalysed by 2-aminoadipate transaminase: DWV08_01195, DWV08_01995.
2-Oxoadipate <=> Glutaryl-CoA. 2-Oxoadipate + CoA + NAD+ <=> Glutaryl-CoA + CO2 + NADH + H+ (R01933, EC 1.2.1.-). Catalysed by dihydrolipoyl dehydrogenase: lpdA.
Glutaryl-CoA <=> Crotonoyl-CoA. Glutaryl-CoA + Electron-transferring flavoprotein <=> Crotonoyl-CoA + Reduced electron-transferring flavoprotein + CO2 (R02488, EC 1.3.8.6). Catalysed by glutaryl-CoA dehydrogenase: DWV08_12890.
Deacetylcephalosporin C <=> Cephalosporin C. Cephalosporin C + H2O <=> Deacetylcephalosporin C + Acetate (R03062, EC 3.1.1.41). Catalysed by cephalosporin-C deacetylase: DWV08_14945.
Indole <=> L-Tryptophan. L-Serine + Indole <=> L-Tryptophan + H2O (R00674, EC 4.2.1.20). Catalysed by tryptophan synthase alpha chain: DWV08_04940; tryptophan synthase beta chain: trpB.
L-Arginine <=> L-Citrulline. L-Arginine + H2O <=> L-Citrulline + Ammonia (R00552, EC 3.5.3.6). Catalysed by arginine deiminase: DWV08_03445.
Propanoyl-CoA <=> (S)-Methylmalonyl-CoA. ATP + Propanoyl-CoA + HCO3- <=> ADP + Orthophosphate + (S)-Methylmalonyl-CoA (R01859, EC 6.4.1.3). Catalysed by acetyl-CoA/propionyl-CoA/long-chain acyl-CoA carboxylase, biotin carboxylase, biotin carboxyl carrier protein: DWV08_08025; propionyl-CoA/long-chain acyl-CoA carboxylase carboxyl transferase subunit: DWV08_08005.
Prephenate <=> 3-(4-Hydroxyphenyl)pyruvate. Prephenate + NAD+ <=> 3-(4-Hydroxyphenyl)pyruvate + CO2 + NADH + H+ (R01728, EC 1.3.1.12). Catalysed by prephenate dehydrogenase: DWV08_05160.
Isocitrate <=> Oxalosuccinate. Isocitrate + NADP+ <=> Oxalosuccinate + NADPH + H+ (R01899, EC 1.1.1.42). Catalysed by isocitrate dehydrogenase: DWV08_08450.
Oxalosuccinate <=> 2-Oxoglutarate. Oxalosuccinate <=> 2-Oxoglutarate + CO2 (R00268, EC 1.1.1.42). Catalysed by isocitrate dehydrogenase: DWV08_08450.
(S)-Malate <=> Oxaloacetate. (S)-Malate + Quinone <=> Oxaloacetate + Hydroquinone (R00361, EC 1.1.5.4). Catalysed by malate dehydrogenase (quinone): DWV08_03740.
(S)-Malate <=> Fumarate. (S)-Malate <=> Fumarate + H2O (R01082, EC 4.2.1.2). Catalysed by fumarate hydratase, class II: DWV08_08985.
D-Glucose 1-phosphate <=> alpha-D-Glucose 6-phosphate (R00959, EC 5.4.2.2). Catalysed by phosphoglucomutase: DWV08_00990.
alpha-D-Glucose 6-phosphate <=> beta-D-Glucose 6-phosphate (R02739, EC 5.1.3.15, 5.3.1.9). Catalysed by glucose-6-phosphate 1-epimerase: DWV08_04690; glucose-6-phosphate isomerase: DWV08_02795.
beta-D-Glucose 6-phosphate <=> D-Glucono-1,5-lactone 6-phosphate. beta-D-Glucose 6-phosphate + NADP+ <=> D-Glucono-1,5-lactone 6-phosphate + NADPH + H+ (R02736, EC 1.1.1.363, 1.1.1.49). Catalysed by glucose-6-phosphate 1-dehydrogenase: DWV08_05125.
D-Glucono-1,5-lactone 6-phosphate <=> 6-Phospho-D-gluconate. D-Glucono-1,5-lactone 6-phosphate + H2O <=> 6-Phospho-D-gluconate (R02035, EC 3.1.1.31). Catalysed by 6-phosphogluconolactonase: DWV08_09515.
6-Phospho-D-gluconate <=> D-Ribulose 5-phosphate. 6-Phospho-D-gluconate + NADP+ <=> D-Ribulose 5-phosphate + CO2 + NADPH + H+ (R01528, EC 1.1.1.44). Catalysed by 6-phosphogluconate dehydrogenase: DWV08_01315.
6-Phospho-D-gluconate <=> D-Ribulose 5-phosphate. 6-Phospho-D-gluconate + NAD+ <=> D-Ribulose 5-phosphate + CO2 + NADH + H+ (R10221, EC 1.1.1.343). Catalysed by 6-phosphogluconate dehydrogenase: DWV08_01315.
beta-D-Glucose 6-phosphate <=> D-Glucono-1,5-lactone 6-phosphate. beta-D-Glucose 6-phosphate + NAD+ <=> D-Glucono-1,5-lactone 6-phosphate + NADH + H+ (R10907, EC 1.1.1.363, 1.1.1.388). Catalysed by glucose-6-phosphate 1-dehydrogenase: DWV08_05125; NAD+ dependent glucose-6-phosphate dehydrogenase: DWV08_07345.
alpha-D-Glucose 6-phosphate <=> beta-D-Fructose 6-phosphate (R02740, EC 5.3.1.9). Catalysed by glucose-6-phosphate isomerase: DWV08_02795.
alpha-D-Glucose 6-phosphate <=> D-Fructose 6-phosphate (R13199, EC 5.3.1.9). Catalysed by glucose-6-phosphate isomerase: DWV08_02795.
D-Glucose 1-phosphate <=> D-Glucose 6-phosphate (R08639, EC 5.4.2.2). Catalysed by phosphoglucomutase: DWV08_00990.
D-Glucose 6-phosphate <=> D-Glucose. ATP + D-Glucose <=> ADP + D-Glucose 6-phosphate (R00299, EC 2.7.1.2). Catalysed by glucokinase: DWV08_01430, DWV08_04610.
D-Glucono-1,5-lactone <=> D-Gluconic acid. D-Glucono-1,5-lactone + H2O <=> D-Gluconic acid (R01519, EC 3.1.1.17). Catalysed by gluconolactonase: DWV08_16510.
D-Gluconic acid <=> 6-Phospho-D-gluconate. ATP + D-Gluconic acid <=> ADP + 6-Phospho-D-gluconate (R01737, EC 2.7.1.12). Catalysed by gluconokinase: DWV08_13330.
D-Glucose 6-phosphate <=> D-Fructose 6-phosphate (R00771, EC 5.3.1.9). Catalysed by glucose-6-phosphate isomerase: DWV08_02795.
1D-myo-Inositol 3-phosphate <=> myo-Inositol. 1D-myo-Inositol 3-phosphate + H2O <=> myo-Inositol + Orthophosphate (R01187, EC 3.1.3.25). Catalysed by myo-inositol-1(or 4)-monophosphatase: DWV08_03815.
myo-Inositol <=> 2,4,6/3,5-Pentahydroxycyclohexanone. myo-Inositol + NAD+ <=> 2,4,6/3,5-Pentahydroxycyclohexanone + NADH + H+ (R01183, EC 1.1.1.18). Catalysed by myo-inositol 2-dehydrogenase / D-chiro-inositol 1-dehydrogenase: DWV08_14330, DWV08_14590.
Starch <=> D-Glucose 1-phosphate. Starch + Orthophosphate <=> Amylose + D-Glucose 1-phosphate (R02111, EC 2.4.1.1). Catalysed by glycogen phosphorylase: glgP (DWV08_03045); 4-alpha-glucanotransferase: malQ (DWV08_03990).
Starch <=> Maltose + Dextrin. Starch <=> Dextrin + Maltose (R02112, EC 3.2.1.133). Catalysed by cyclomaltodextrinase / maltogenic alpha-amylase / neopullulanase: DWV08_15170.
Maltodextrin <=> Maltose. Maltodextrin + H2O <=> Maltose (R11262, EC 3.2.1.133). Catalysed by cyclomaltodextrinase / maltogenic alpha-amylase / neopullulanase: DWV08_15170.
alpha,alpha-Trehalose <=> D-Glucose. alpha,alpha-Trehalose + Orthophosphate <=> D-Glucose + beta-D-Glucose 1-phosphate (R02727, EC 2.4.1.64). Catalysed by alpha,alpha-trehalose phosphorylase: DWV08_01960.
L-Homoserine <=> O-Succinyl-L-homoserine. Succinyl-CoA + L-Homoserine <=> CoA + O-Succinyl-L-homoserine (R01777, EC 2.3.1.46). Catalysed by homoserine O-acetyltransferase/O-succinyltransferase: DWV08_04655.
Succinate <=> Succinyl-CoA. ATP + Succinate + CoA <=> ADP + Orthophosphate + Succinyl-CoA (R00405, EC 6.2.1.5). Catalysed by succinyl-CoA synthetase alpha subunit: DWV08_01810; succinyl-CoA synthetase beta subunit: DWV08_01805.
Succinate <=> Fumarate. Quinone + Succinate <=> Hydroquinone + Fumarate (R02164, EC 1.3.5.1). Catalysed by succinate dehydrogenase flavoprotein subunit: DWV08_08105; succinate dehydrogenase iron-sulfur subunit: DWV08_08110; succinate dehydrogenase cytochrome b subunit: sdhC (DWV08_08095); succinate dehydrogenase membrane anchor subunit: DWV08_08100.
L-Threonine <=> 2-Oxobutanoate. L-Threonine <=> 2-Oxobutanoate + Ammonia (R00996, EC 4.3.1.19). Catalysed by threonine dehydratase: DWV08_01880.
Penicillin <=> Penicilloic acid. Penicillin + H2O <=> Penicilloic acid (R06363, EC 3.5.2.6). Catalysed by beta-lactamase class A: DWV08_15965.
Fe-coproporphyrin III <=> Coproporphyrin III. Fe-coproporphyrin III + 2 H+ <=> Coproporphyrin III + Fe2+ (R11329, EC 4.99.1.9). Catalysed by protoporphyrin/coproporphyrin ferrochelatase: DWV08_11045.
Aminofructose 6-phosphate <=> Iminoerythrose 4-phosphate. Aminofructose 6-phosphate + D-Ribose 5-phosphate <=> Iminoerythrose 4-phosphate + Sedoheptulose 7-phosphate (R06590, EC 2.2.1.1). Catalysed by transketolase: DWV08_05135, DWV08_06180, DWV08_14320, DWV08_14325.
AMP <=> ADP. ATP + AMP <=> 2 ADP (R00127, EC 2.7.4.3). Catalysed by adenylate kinase: DWV08_09285.
IMP <=> 1-(5'-Phosphoribosyl)-5-formamido-4-imidazolecarboxamide. IMP + H2O <=> 1-(5'-Phosphoribosyl)-5-formamido-4-imidazolecarboxamide (R01127, EC 3.5.4.10). Catalysed by phosphoribosylaminoimidazolecarboxamide formyltransferase / IMP cyclohydrolase: DWV08_09540.
IMP <=> Xanthosine 5'-phosphate. IMP + NAD+ + H2O <=> Xanthosine 5'-phosphate + NADH + H+ (R01130, EC 1.1.1.205). Catalysed by IMP dehydrogenase: DWV08_01610, DWV08_01625.
Xanthosine 5'-phosphate <=> Xanthine. Xanthosine 5'-phosphate + Diphosphate <=> Xanthine + 5-Phospho-alpha-D-ribose 1-diphosphate (R02142, EC 2.4.2.8). Catalysed by hypoxanthine phosphoribosyltransferase: hpt (DWV08_03655).
Xanthosine 5'-phosphate <=> Xanthosine. Xanthosine 5'-phosphate + H2O <=> Xanthosine + Orthophosphate (R02719, EC 3.1.3.5). Catalysed by 5'-nucleotidase: DWV08_11520, DWV08_11525; 5'-nucleotidase: DWV08_04995.
Xanthosine <=> Xanthine. Xanthosine + H2O <=> Xanthine + D-Ribose (R02143, EC 3.2.2.1). Catalysed by purine nucleosidase: DWV08_09205.
Xanthosine <=> Xanthine. Xanthosine + Orthophosphate <=> Xanthine + alpha-D-Ribose 1-phosphate (R02297, EC 2.4.2.1). Catalysed by purine-nucleoside phosphorylase: DWV08_08035.
L-Asparagine <=> L-Aspartate. L-Asparagine + H2O <=> L-Aspartate + Ammonia (R00485, EC 3.5.1.1). Catalysed by L-asparaginase: DWV08_15835.
L-Asparagine <=> L-Aspartate. ATP + L-Aspartate + L-Glutamine + H2O <=> AMP + Diphosphate + L-Asparagine + L-Glutamate (R00578, EC 6.3.5.4). Catalysed by asparagine synthase (glutamine-hydrolysing): asnB (DWV08_02500).
(S)-Lactate <=> Pyruvate. (S)-Lactate + NAD+ <=> Pyruvate + NADH + H+ (R00703, EC 1.1.1.27). Catalysed by L-lactate dehydrogenase: DWV08_11560.
Ethanol <=> Acetaldehyde. Ethanol + NADP+ <=> Acetaldehyde + NADPH + H+ (R00746, EC 1.1.1.2). Catalysed by alcohol dehydrogenase (NADP+): DWV08_06655.
5-Phosphoribosylamine <=> 5-Phospho-alpha-D-ribose 1-diphosphate. 5-Phosphoribosylamine + Diphosphate + L-Glutamate <=> L-Glutamine + 5-Phospho-alpha-D-ribose 1-diphosphate + H2O (R01072, EC 2.4.2.14). Catalysed by amidophosphoribosyltransferase: DWV08_01735.
L-Leucine <=> 4-Methyl-2-oxopentanoate. L-Leucine + 2-Oxoglutarate <=> 4-Methyl-2-oxopentanoate + L-Glutamate (R01090, EC 2.6.1.42). Catalysed by branched-chain amino acid aminotransferase: DWV08_06810.
Butanoyl-CoA <=> Crotonoyl-CoA. Butanoyl-CoA + FAD <=> FADH2 + Crotonoyl-CoA (R01175, EC 1.3.3.6). Catalysed by acyl-CoA oxidase: DWV08_09235.
alpha-D-Glucose <=> beta-D-Glucose (R01602, EC 5.1.3.3). Catalysed by aldose 1-epimerase: DWV08_03720.
beta-D-Glucose <=> beta-D-Glucose 6-phosphate. ATP + beta-D-Glucose <=> ADP + beta-D-Glucose 6-phosphate (R01600, EC 2.7.1.2). Catalysed by glucokinase: DWV08_01430, DWV08_04610.
beta-D-Glucose <=> beta-D-Glucose 6-phosphate. Polyphosphate + beta-D-Glucose <=> Polyphosphate + beta-D-Glucose 6-phosphate (R02187, EC 2.7.1.63). Catalysed by polyphosphate glucokinase: DWV08_05785.
Apo-[acyl-carrier protein] <=> Acyl-carrier protein. CoA + Apo-[acyl-carrier protein] <=> Adenosine 3',5'-bisphosphate + Acyl-carrier protein (R01625, EC 2.7.8.7). Catalysed by holo-[acyl-carrier protein] synthase: DWV08_09090.
alpha-D-Glucose <=> alpha-D-Glucose 6-phosphate. ATP + alpha-D-Glucose <=> ADP + alpha-D-Glucose 6-phosphate (R01786, EC 2.7.1.2). Catalysed by glucokinase: DWV08_01430, DWV08_04610.
alpha-D-Glucose <=> alpha-D-Glucose 6-phosphate. Polyphosphate + alpha-D-Glucose <=> Polyphosphate + alpha-D-Glucose 6-phosphate (R02189, EC 2.7.1.63). Catalysed by polyphosphate glucokinase: DWV08_05785.
N-Acetylornithine <=> N-Acetyl-L-glutamate 5-semialdehyde. N-Acetylornithine + 2-Oxoglutarate <=> N-Acetyl-L-glutamate 5-semialdehyde + L-Glutamate (R02283, EC 2.6.1.11). Catalysed by acetylornithine/N-succinyldiaminopimelate aminotransferase: DWV08_08285.
Bilirubin beta-diglucuronide <=> D-Urobilinogen. Bilirubin beta-diglucuronide + 2 H2O + 3 Reduced acceptor <=> D-Urobilinogen + 2 D-Glucuronate + 3 Acceptor (R04979, EC 3.2.1.31). Catalysed by beta-glucuronidase: DWV08_16565.
Prunasin <=> Mandelonitrile. Prunasin + H2O <=> Mandelonitrile + D-Glucose (R02558, EC 3.2.1.21). Catalysed by beta-glucosidase: DWV08_07535, DWV08_08405, DWV08_14960.
Long-chain acyl-CoA <=> Long-chain alcohol. Long-chain acyl-CoA + 2 NADPH + 2 H+ <=> Long-chain alcohol + 2 NADP+ + CoA (R10104, EC 1.2.1.84). Catalysed by alcohol-forming fatty acyl-CoA reductase: DWV08_11285.
(R,R)-Butane-2,3-diol <=> (R)-Acetoin. (R,R)-Butane-2,3-diol + NAD+ <=> (R)-Acetoin + NADH + H+ (R02946, EC 1.1.1.4). Catalysed by meso-butanediol dehydrogenase / (S,S)-butanediol dehydrogenase / diacetyl reductase: DWV08_08640.
Prunasin <=> Amygdalin. Prunasin + D-Glucose <=> Amygdalin + H2O (R02985, EC 3.2.1.21). Catalysed by beta-glucosidase: DWV08_07535, DWV08_08405, DWV08_14960.
(S)-3-Hydroxybutanoyl-CoA <=> Crotonoyl-CoA. (S)-3-Hydroxybutanoyl-CoA <=> Crotonoyl-CoA + H2O (R03026, EC 4.2.1.150). Catalysed by short-chain-enoyl-CoA hydratase: DWV08_16250.
(S)-2-Methylbutanoyl-CoA <=> 2-Methylbut-2-enoyl-CoA. (S)-2-Methylbutanoyl-CoA + Acceptor <=> 2-Methylbut-2-enoyl-CoA + Reduced acceptor (R03172, EC 1.3.8.5). Catalysed by short-chain 2-methylacyl-CoA dehydrogenase: DWV08_14380.
Links (S)-2-Methylbutanoyl-CoA and CoA. (S)-2-Methylbutanoyl-CoA + Enzyme N6-(dihydrolipoyl)lysine <=> CoA + [Dihydrolipoyllysine-residue (2-methylpropanoyl)transferase] S-(2-methylbutanoyl)dihydrolipoyllysine (R03174, EC 2.3.1.168). Catalysed by 2-oxoisovalerate dehydrogenase E2 component (dihydrolipoyl transacylase): DWV08_10485, DWV08_14355.
(S,S)-Butane-2,3-diol <=> (S)-Acetoin. (S,S)-Butane-2,3-diol + NAD+ <=> (S)-Acetoin + NADH + H+ (R03707, EC 1.1.1.76). Catalysed by meso-butanediol dehydrogenase / (S,S)-butanediol dehydrogenase / diacetyl reductase: DWV08_08640.
5-Phosphoribosylamine <=> 5'-Phosphoribosylglycinamide. ATP + 5-Phosphoribosylamine + Glycine <=> ADP + Orthophosphate + 5'-Phosphoribosylglycinamide (R04144, EC 6.3.4.13). Catalysed by phosphoribosylamine---glycine ligase: DWV08_09135.
5'-Phosphoribosylglycinamide <=> 5'-Phosphoribosyl-N-formylglycinamide. 10-Formyltetrahydrofolate + 5'-Phosphoribosylglycinamide <=> Tetrahydrofolate + 5'-Phosphoribosyl-N-formylglycinamide (R04325, EC 2.1.2.2). Catalysed by phosphoribosylglycinamide formyltransferase 1: DWV08_09545.
5'-Phosphoribosyl-N-formylglycinamide <=> 2-(Formamido)-N1-(5'-phosphoribosyl)acetamidine. ATP + 5'-Phosphoribosyl-N-formylglycinamide + L-Glutamine + H2O <=> ADP + Orthophosphate + 2-(Formamido)-N1-(5'-phosphoribosyl)acetamidine + L-Glutamate (R04463, EC 6.3.5.3). Catalysed by phosphoribosylformylglycinamidine synthase subunit PurS: DWV08_09165; phosphoribosylformylglycinamidine synthase subunit PurQ / glutaminase: DWV08_09170; phosphoribosylformylglycinamidine synthase subunit PurL: DWV08_09240.
2-(Formamido)-N1-(5'-phosphoribosyl)acetamidine <=> Aminoimidazole ribotide. ATP + 2-(Formamido)-N1-(5'-phosphoribosyl)acetamidine <=> ADP + Orthophosphate + Aminoimidazole ribotide (R04208, EC 6.3.3.1). Catalysed by phosphoribosylformylglycinamidine cyclo-ligase: DWV08_01740.
Aminoimidazole ribotide <=> 5-Carboxyamino-1-(5-phospho-D-ribosyl)imidazole. ATP + Aminoimidazole ribotide + HCO3- <=> ADP + Orthophosphate + 5-Carboxyamino-1-(5-phospho-D-ribosyl)imidazole (R07404, EC 6.3.4.18). Catalysed by 5-(carboxyamino)imidazole ribonucleotide synthase: DWV08_07980.
5-Carboxyamino-1-(5-phospho-D-ribosyl)imidazole <=> 1-(5-Phospho-D-ribosyl)-5-amino-4-imidazolecarboxylate (R07405, EC 5.4.99.18). Catalysed by 5-(carboxyamino)imidazole ribonucleotide mutase: purE (DWV08_07975).
1-(5-Phospho-D-ribosyl)-5-amino-4-imidazolecarboxylate <=> 1-(5'-Phosphoribosyl)-5-amino-4-(N-succinocarboxamide)-imidazole. ATP + 1-(5-Phospho-D-ribosyl)-5-amino-4-imidazolecarboxylate + L-Aspartate <=> ADP + Orthophosphate + 1-(5'-Phosphoribosyl)-5-amino-4-(N-succinocarboxamide)-imidazole (R04591, EC 6.3.2.6). Catalysed by phosphoribosylaminoimidazole-succinocarboxamide synthase: DWV08_09140.
1-(5'-Phosphoribosyl)-5-amino-4-(N-succinocarboxamide)-imidazole <=> 1-(5'-Phosphoribosyl)-5-amino-4-imidazolecarboxamide. 1-(5'-Phosphoribosyl)-5-amino-4-(N-succinocarboxamide)-imidazole <=> Fumarate + 1-(5'-Phosphoribosyl)-5-amino-4-imidazolecarboxamide (R04559, EC 4.3.2.2). Catalysed by adenylosuccinate lyase: DWV08_10550.
1-(5'-Phosphoribosyl)-5-amino-4-imidazolecarboxamide <=> 1-(5'-Phosphoribosyl)-5-formamido-4-imidazolecarboxamide. 10-Formyltetrahydrofolate + 1-(5'-Phosphoribosyl)-5-amino-4-imidazolecarboxamide <=> Tetrahydrofolate + 1-(5'-Phosphoribosyl)-5-formamido-4-imidazolecarboxamide (R04560, EC 2.1.2.3). Catalysed by phosphoribosylaminoimidazolecarboxamide formyltransferase / IMP cyclohydrolase: DWV08_09540.
2-Octaprenyl-6-methoxy-1,4-benzoquinone <=> 2-Octaprenyl-3-methyl-6-methoxy-1,4-benzoquinone. 2-Octaprenyl-6-methoxy-1,4-benzoquinone + S-Adenosyl-L-methionine <=> 2-Octaprenyl-3-methyl-6-methoxy-1,4-benzoquinone + S-Adenosyl-L-homocysteine (R04990). Catalysed by demethylmenaquinone methyltransferase / 2-methoxy-6-polyprenyl-1,4-benzoquinol methylase: DWV08_04145.
meso-2,3-Butanediol <=> (R)-Acetoin. meso-2,3-Butanediol + NAD+ <=> (R)-Acetoin + NADH + H+ (R10505, EC 1.1.1.-). Catalysed by meso-butanediol dehydrogenase / (S,S)-butanediol dehydrogenase / diacetyl reductase: DWV08_08640.
Very-long-chain acyl-CoA <=> Very-long-chain alpha-carboxyacyl-CoA. ATP + Very-long-chain acyl-CoA + HCO3- <=> ADP + Orthophosphate + Very-long-chain alpha-carboxyacyl-CoA (R13256, EC 6.4.1.-). Catalysed by acetyl-CoA/propionyl-CoA/long-chain acyl-CoA carboxylase, biotin carboxylase, biotin carboxyl carrier protein: DWV08_08025; propionyl-CoA/long-chain acyl-CoA carboxylase carboxyl transferase subunit: DWV08_08005.
Links Sinigrin and Sinigrin-6-phosphate. Sinigrin + Protein N(pi)-phospho-L-histidine <=> Sinigrin-6-phosphate + Protein histidine (R13791, EC 2.7.1.-). Catalysed by beta-glucoside PTS system EIICBA component: DWV08_12910.
UDP-glucose <=> D-Glucose 1-phosphate. UTP + D-Glucose 1-phosphate <=> Diphosphate + UDP-glucose (R00289, EC 2.7.7.9). Catalysed by UTP--glucose-1-phosphate uridylyltransferase: DWV08_06155.
D-Fructose <=> D-Fructose 6-phosphate. ATP + D-Fructose <=> ADP + D-Fructose 6-phosphate (R00760, EC 2.7.1.4). Catalysed by fructokinase: DWV08_08980.
Sucrose <=> D-Fructose. Sucrose + H2O <=> D-Fructose + D-Glucose (R00801, EC 3.2.1.20, 3.2.1.26). Catalysed by alpha-glucosidase: DWV08_03395, DWV08_09855; beta-fructofuranosidase: DWV08_16440, DWV08_16470.
UDP-glucose <=> alpha,alpha'-Trehalose 6-phosphate. UDP-glucose + alpha-D-Glucose 6-phosphate <=> UDP + alpha,alpha'-Trehalose 6-phosphate (R02737, EC 2.4.1.15). Catalysed by trehalose 6-phosphate synthase/phosphatase: DWV08_07100.
alpha,alpha'-Trehalose 6-phosphate <=> alpha,alpha-Trehalose. alpha,alpha'-Trehalose 6-phosphate + H2O <=> alpha,alpha-Trehalose + Orthophosphate (R02778, EC 3.1.3.12). Catalysed by trehalose 6-phosphate synthase/phosphatase: DWV08_07100.
Links UDP-glucose and UDP-6-sulfoquinovose. UDP-glucose + Sulfite <=> UDP-6-sulfoquinovose + H2O (R05775, EC 3.13.1.1). Catalysed by UDP-sulfoquinovose synthase: DWV08_11155.
(S)-3-Methyl-2-oxopentanoic acid + Enzyme N6-(lipoyl)lysine <=> [Dihydrolipoyllysine-residue (2-methylpropanoyl)transferase] S-(2-methylbutanoyl)dihydrolipoyllysine + CO2 (R04225, EC 1.2.4.4). Catalysed by 2-oxoisovalerate dehydrogenase E1 component subunit alpha: DWV08_10495, DWV08_14345; 2-oxoisovalerate dehydrogenase E1 component subunit beta: DWV08_10490, DWV08_14350.
Prephytoene diphosphate <=> all-trans-Phytoene + Diphosphate (R07270, EC 2.5.1.32). Catalysed by 15-cis-phytoene synthase: DWV08_16195.
